One subsystem of blankName (saracardoso/Metabolic_Models), a genome-scale metabolic model of Homo sapiens: 76 reactions and 13 genes.

reaction | equation | compartment | EC | gene rule | PMID
MAR07373 | H2O + keratan sulfate I -> 6-deoxy-L-galactose + keratan sulfate I, degradation product 1 | extracellular | 3.2.1.51 | FUCA2 or FUCA1 | -
MAR07375 | H2O + keratan sulfate I -> 6-deoxy-L-galactose + keratan sulfate I, degradation product 1 | lysosome | 3.2.1.51 | FUCA2 or FUCA1 | -
MAR07376 | H2O + keratan sulfate I, degradation product 1 -> [protein]-L-asparagine + keratan sulfate I, degradation product 2 | lysosome | 3.5.1.26 | AGA | -
MAR07377 | H2O + keratan sulfate I, degradation product 2 -> keratan sulfate I, degradation product 3 + N-acetylglucosamine | lysosome | 3.2.1.96 | ENGASE | -
MAR07378 | H2O + keratan sulfate I, degradation product 3 -> keratan sulfate I, degradation product 4 + N-acetylneuraminate | lysosome | 3.1.6.4, 3.2.1.18, 3.2.1.23, 3.4.16.5 | CTSA and GALNS and GLB1 and NEU1 | -
MAR07379 | H2O + keratan sulfate I, degradation product 4 -> H+ + keratan sulfate I, degradation product 5 + sulfate | lysosome | 3.1.6.4, 3.2.1.18, 3.2.1.23, 3.4.16.5 | CTSA and GALNS and GLB1 and NEU1 | -
MAR07380 | 2 H2O + keratan sulfate I, degradation product 5 -> 2 galactose + keratan sulfate I, degradation product 6 | lysosome | 3.1.6.4, 3.2.1.18, 3.2.1.23, 3.4.16.5 | CTSA and GALNS and GLB1 and NEU1 | -
MAR07381 | H2O + keratan sulfate I, degradation product 6 -> H+ + keratan sulfate I, degradation product 7 + sulfate | lysosome | 3.1.6.14 | GNS | -
MAR07383 | 2 H2O + keratan sulfate I, degradation product 7 -> keratan sulfate I, degradation product 8 + 2 N-acetylglucosamine | lysosome | 3.2.1.52 | HEXB or HEXD or HEXA | -
MAR07384 | H2O + keratan sulfate I, degradation product 8 -> galactose + keratan sulfate I, degradation product 9 | lysosome | 3.1.6.4, 3.2.1.18, 3.2.1.23, 3.4.16.5 | CTSA and GALNS and GLB1 and NEU1 | -
MAR07385 | H2O + keratan sulfate I, degradation product 9 -> H+ + keratan sulfate I, degradation product 10 + sulfate | lysosome | 3.1.6.14 | GNS | -
MAR07386 | H2O + keratan sulfate I, degradation product 10 -> keratan sulfate I, degradation product 11 + N-acetylglucosamine | lysosome | 3.2.1.52 | HEXB or HEXD or HEXA | -
MAR07388 | H2O + keratan sulfate I, degradation product 11 -> galactose + keratan sulfate I, degradation product 12 | lysosome | 3.1.6.4, 3.2.1.18, 3.2.1.23, 3.4.16.5 | CTSA and GALNS and GLB1 and NEU1 | -
MAR07389 | H2O + keratan sulfate I, degradation product 12 -> H+ + keratan sulfate I, degradation product 13 + sulfate | lysosome | 3.1.6.14 | GNS | -
MAR07390 | H2O + keratan sulfate I, degradation product 13 -> keratan sulfate I, degradation product 14 + N-acetylglucosamine | lysosome | 3.2.1.52 | HEXB or HEXD or HEXA | -
MAR07392 | H2O + keratan sulfate I, degradation product 14 -> galactose + keratan sulfate I, degradation product 15 | lysosome | 3.1.6.4, 3.2.1.18, 3.2.1.23, 3.4.16.5 | CTSA and GALNS and GLB1 and NEU1 | -
MAR07393 | H2O + keratan sulfate I, degradation product 15 -> H+ + keratan sulfate I, degradation product 16 + sulfate | lysosome | 3.1.6.14 | GNS | -
MAR07394 | H2O + keratan sulfate I, degradation product 16 -> keratan sulfate I, degradation product 17 + N-acetylglucosamine | lysosome | 3.2.1.52 | HEXB or HEXD or HEXA | -
MAR07396 | H2O + keratan sulfate I, degradation product 17 -> galactose + keratan sulfate I, degradation product 18 | lysosome | 3.1.6.4, 3.2.1.18, 3.2.1.23, 3.4.16.5 | CTSA and GALNS and GLB1 and NEU1 | -
MAR07397 | H2O + keratan sulfate I, degradation product 18 -> H+ + keratan sulfate I, degradation product 19 + sulfate | lysosome | 3.1.6.14 | GNS | -
MAR07399 | H2O + keratan sulfate I, degradation product 19 -> keratan sulfate I, degradation product 20 + N-acetylglucosamine | lysosome | 3.2.1.52 | HEXB or HEXD or HEXA | -
MAR07400 | H2O + keratan sulfate I, degradation product 20 -> galactose + keratan sulfate I, degradation product 21 | lysosome | 3.1.6.4, 3.2.1.18, 3.2.1.23, 3.4.16.5 | CTSA and GALNS and GLB1 and NEU1 | -
MAR07401 | H2O + keratan sulfate I, degradation product 21 -> H+ + keratan sulfate I, degradation product 22 + sulfate | lysosome | 3.1.6.14 | GNS | -
MAR07402 | H2O + keratan sulfate I, degradation product 22 -> keratan sulfate I, degradation product 23 + N-acetylglucosamine | lysosome | 3.2.1.52 | HEXB or HEXD or HEXA | -
MAR07404 | H2O + keratan sulfate I, degradation product 23 -> galactose + keratan sulfate I, degradation product 24 | lysosome | 3.1.6.4, 3.2.1.18, 3.2.1.23, 3.4.16.5 | CTSA and GALNS and GLB1 and NEU1 | -
MAR07405 | H2O + keratan sulfate I, degradation product 24 -> H+ + keratan sulfate I, degradation product 25 + sulfate | lysosome | 3.1.6.14 | GNS | -
MAR07406 | H2O + keratan sulfate I, degradation product 25 -> keratan sulfate I, degradation product 26 + N-acetylglucosamine | lysosome | 3.2.1.52 | HEXB or HEXD or HEXA | -
MAR07408 | H2O + keratan sulfate I, degradation product 26 -> galactose + keratan sulfate I, degradation product 27 | lysosome | 3.1.6.4, 3.2.1.18, 3.2.1.23, 3.4.16.5 | CTSA and GALNS and GLB1 and NEU1 | -
MAR07409 | H2O + keratan sulfate I, degradation product 27 -> H+ + keratan sulfate I, degradation product 28 + sulfate | lysosome | 3.1.6.14 | GNS | -
MAR07410 | H2O + keratan sulfate I, degradation product 28 -> keratan sulfate I, degradation product 29 + N-acetylglucosamine | lysosome | 3.2.1.52 | HEXB or HEXD or HEXA | -
MAR07412 | H2O + keratan sulfate I, degradation product 29 -> galactose + keratan sulfate I, degradation product 30 | lysosome | 3.1.6.4, 3.2.1.18, 3.2.1.23, 3.4.16.5 | CTSA and GALNS and GLB1 and NEU1 | -
MAR07413 | H2O + keratan sulfate I, degradation product 30 -> H+ + keratan sulfate I, degradation product 31 + sulfate | lysosome | 3.1.6.14 | GNS | -
MAR07414 | H2O + keratan sulfate I, degradation product 31 -> keratan sulfate I, degradation product 32 + N-acetylglucosamine | lysosome | 3.2.1.52 | HEXB or HEXD or HEXA | -
MAR07416 | H2O + keratan sulfate I, degradation product 32 -> galactose + keratan sulfate I, degradation product 33 | lysosome | 3.1.6.4, 3.2.1.18, 3.2.1.23, 3.4.16.5 | CTSA and GALNS and GLB1 and NEU1 | -
MAR07417 | H2O + keratan sulfate I, degradation product 33 -> H+ + keratan sulfate I, degradation product 34 + sulfate | lysosome | 3.1.6.14 | GNS | -
MAR07419 | H2O + keratan sulfate I, degradation product 34 -> keratan sulfate I, degradation product 35 + N-acetylglucosamine | lysosome | 3.2.1.52 | HEXB or HEXD or HEXA | -
MAR07420 | H2O + keratan sulfate I, degradation product 35 -> galactose + keratan sulfate I, degradation product 36 | lysosome | 3.1.6.4, 3.2.1.18, 3.2.1.23, 3.4.16.5 | CTSA and GALNS and GLB1 and NEU1 | -
MAR07421 | H2O + keratan sulfate I, degradation product 36 -> H+ + keratan sulfate I, degradation product 37 + sulfate | lysosome | 3.1.6.14 | GNS | -
MAR07422 | H2O + keratan sulfate I, degradation product 37 -> keratan sulfate I, degradation product 38 + N-acetylglucosamine | lysosome | 3.2.1.52 | HEXB or HEXD or HEXA | -
MAR07424 | H2O + keratan sulfate I, degradation product 38 -> galactose + keratan sulfate I, degradation product 39 | lysosome | 3.1.6.4, 3.2.1.18, 3.2.1.23, 3.4.16.5 | CTSA and GALNS and GLB1 and NEU1 | -
MAR07425 | H2O + keratan sulfate I, degradation product 39 -> keratan sulfate I, degradation product 40 + N-acetylglucosamine | lysosome | 3.2.1.52 | HEXB or HEXD or HEXA | -
MAR07426 | H2O + keratan sulfate I, degradation product 40 -> galactose + keratan sulfate I, degradation product 41 | lysosome | 3.1.6.4, 3.2.1.18, 3.2.1.23, 3.4.16.5 | CTSA and GALNS and GLB1 and NEU1 | -
MAR07427 | H2O + keratan sulfate I, degradation product 41 -> (alpha-D-mannosyl)2-beta-D-mannosyl-N-acetylglucosamine + N-acetylglucosamine | lysosome | 3.2.1.52 | HEXB or HEXD or HEXA | -
MAR07423 | 2 H2O + keratan sulfate I, degradation product 36 -> H+ + keratan sulfate I, degradation product 38 + N-acetylglucosamine + sulfate | lysosome | 3.2.1.52 | HEXB or HEXD or HEXA | -
MAR07418 | 2 H2O + keratan sulfate I, degradation product 33 -> H+ + keratan sulfate I, degradation product 35 + N-acetylglucosamine + sulfate | lysosome | 3.2.1.52 | HEXB or HEXD or HEXA | -
MAR07415 | 2 H2O + keratan sulfate I, degradation product 30 -> H+ + keratan sulfate I, degradation product 32 + N-acetylglucosamine + sulfate | lysosome | 3.2.1.52 | HEXB or HEXD or HEXA | -
MAR07411 | 2 H2O + keratan sulfate I, degradation product 27 -> H+ + keratan sulfate I, degradation product 29 + N-acetylglucosamine + sulfate | lysosome | 3.2.1.52 | HEXB or HEXD or HEXA | -
MAR07407 | 2 H2O + keratan sulfate I, degradation product 24 -> H+ + keratan sulfate I, degradation product 26 + N-acetylglucosamine + sulfate | lysosome | 3.2.1.52 | HEXB or HEXD or HEXA | -
MAR07403 | 2 H2O + keratan sulfate I, degradation product 21 -> H+ + keratan sulfate I, degradation product 23 + N-acetylglucosamine + sulfate | lysosome | 3.2.1.52 | HEXB or HEXD or HEXA | -
MAR07398 | 2 H2O + keratan sulfate I, degradation product 18 -> H+ + keratan sulfate I, degradation product 20 + N-acetylglucosamine + sulfate | lysosome | 3.2.1.52 | HEXB or HEXD or HEXA | -
MAR07395 | 2 H2O + keratan sulfate I, degradation product 15 -> H+ + keratan sulfate I, degradation product 17 + N-acetylglucosamine + sulfate | lysosome | 3.2.1.52 | HEXB or HEXD or HEXA | -
MAR07391 | 2 H2O + keratan sulfate I, degradation product 12 -> H+ + keratan sulfate I, degradation product 14 + N-acetylglucosamine + sulfate | lysosome | 3.2.1.52 | HEXB or HEXD or HEXA | -
MAR07387 | 2 H2O + keratan sulfate I, degradation product 9 -> H+ + keratan sulfate I, degradation product 11 + N-acetylglucosamine + sulfate | lysosome | 3.2.1.52 | HEXB or HEXD or HEXA | -
MAR07382 | 3 H2O + keratan sulfate I, degradation product 6 -> H+ + keratan sulfate I, degradation product 8 + 2 N-acetylglucosamine + sulfate | lysosome | 3.2.1.52 | HEXB or HEXD or HEXA | -
MAR07455 | H2O + keratan sulfate II (core 2-linked) -> keratan sulfate II (core 2-linked), degradation product 1 + N-acetylneuraminate | lysosome | 3.1.6.4, 3.2.1.18, 3.2.1.23, 3.4.16.5 | CTSA and GALNS and GLB1 and NEU1 | -
MAR07456 | H2O + keratan sulfate II (core 2-linked), degradation product 1 -> H+ + keratan sulfate II (core 2-linked), degradation product 2 + sulfate | lysosome | 3.1.6.4, 3.2.1.18, 3.2.1.23, 3.4.16.5 | CTSA and GALNS and GLB1 and NEU1 | -
MAR07457 | 2 H2O + keratan sulfate II (core 2-linked), degradation product 2 -> 2 galactose + keratan sulfate II (core 2-linked), degradation product 3 | lysosome | 3.1.6.4, 3.2.1.18, 3.2.1.23, 3.4.16.5 | CTSA and GALNS and GLB1 and NEU1 | -
MAR07458 | H2O + keratan sulfate II (core 2-linked), degradation product 3 -> H+ + keratan sulfate II (core 2-linked), degradation product 4 + sulfate | lysosome | 3.1.6.14 | GNS | -
MAR07460 | H2O + keratan sulfate II (core 2-linked), degradation product 4 -> keratan sulfate II (core 2-linked), degradation product 5 + N-acetylglucosamine | lysosome | 3.2.1.52 | HEXB or HEXD or HEXA | -
MAR07461 | H2O + keratan sulfate II (core 2-linked), degradation product 5 -> galactose + keratan sulfate II (core 2-linked), degradation product 6 | lysosome | 3.1.6.4, 3.2.1.18, 3.2.1.23, 3.4.16.5 | CTSA and GALNS and GLB1 and NEU1 | -
MAR07462 | 2 H2O + keratan sulfate II (core 2-linked), degradation product 6 -> H+ + keratan sulfate II (core 2-linked), degradation product 8 + N-acetylglucosamine + sulfate | lysosome | 3.2.1.52 | HEXB or HEXD or HEXA | -
MAR07465 | H2O + keratan sulfate II (core 2-linked), degradation product 8 -> galactose + keratan sulfate II (core 2-linked), degradation product 9 | lysosome | 3.1.6.4, 3.2.1.18, 3.2.1.23, 3.4.16.5 | CTSA and GALNS and GLB1 and NEU1 | -
MAR07466 | H2O + keratan sulfate II (core 2-linked), degradation product 9 -> F1alpha + N-acetylglucosamine | lysosome | 3.2.1.52 | HEXB or HEXD or HEXA | -
MAR07467 | F1alpha + H2O -> core 6 + galactose | lysosome | 3.1.6.4, 3.2.1.18, 3.2.1.23, 3.4.16.5 | CTSA and GALNS and GLB1 and NEU1 | -
MAR07468 | core 6 + H2O -> N-acetylglucosamine + Tn-antigen | lysosome | - | - | -
MAR07469 | H+ + Tn-antigen + UDP -> [protein]-L-serine + UDP-N-acetyl-D-galactosamine | lysosome | 3.2.1.49 | NAGA | -
N-Acetylgalactosaminidase, Alpha- | H+ + Tn-antigen + UDP -> UDP-N-acetyl-D-galactosamine + Protein-Linked Serine Or Threonine Residue (O-Glycosylation Site) | lysosome | 3.2.1.49 | NAGA | 2174888, 2551294 Closed in the default model.
MAR07463 | H2O + keratan sulfate II (core 2-linked), degradation product 6 -> H+ + keratan sulfate II (core 2-linked), degradation product 7 + sulfate | lysosome | 3.1.6.14 | GNS | -
MAR07464 | H2O + keratan sulfate II (core 2-linked), degradation product 7 -> keratan sulfate II (core 2-linked), degradation product 8 + N-acetylglucosamine | lysosome | 3.2.1.52 | HEXB or HEXD or HEXA | -
MAR07459 | 2 H2O + keratan sulfate II (core 2-linked), degradation product 3 -> H+ + keratan sulfate II (core 2-linked), degradation product 5 + N-acetylglucosamine + sulfate | lysosome | 3.2.1.52 | HEXB or HEXD or HEXA | -
MAR07484 | H2O + keratan sulfate II (core 4-linked) -> keratan sulfate II (core 4-linked), degradation product 1 + N-acetylneuraminate | lysosome | 3.1.6.4, 3.2.1.18, 3.2.1.23, 3.4.16.5 | CTSA and GALNS and GLB1 and NEU1 | -
MAR07485 | H2O + keratan sulfate II (core 4-linked), degradation product 1 -> H+ + keratan sulfate II (core 4-linked), degradation product 2 + sulfate | lysosome | 3.1.6.4, 3.2.1.18, 3.2.1.23, 3.4.16.5 | CTSA and GALNS and GLB1 and NEU1 | -
MAR07486 | 2 H2O + keratan sulfate II (core 4-linked), degradation product 2 -> 2 galactose + keratan sulfate II (core 4-linked), degradation product 3 | lysosome | 3.1.6.4, 3.2.1.18, 3.2.1.23, 3.4.16.5 | CTSA and GALNS and GLB1 and NEU1 | -
MAR07487 | H2O + keratan sulfate II (core 4-linked), degradation product 3 -> H+ + keratan sulfate II (core 4-linked), degradation product 4 + sulfate | lysosome | 3.1.6.14 | GNS | -
MAR07489 | 2 H2O + keratan sulfate II (core 4-linked), degradation product 4 -> keratan sulfate II (core 2-linked), degradation product 5 + 2 N-acetylglucosamine | lysosome | 3.2.1.52 | HEXB or HEXD or HEXA | -
MAR07488 | 3 H2O + keratan sulfate II (core 4-linked), degradation product 3 -> H+ + keratan sulfate II (core 2-linked), degradation product 5 + 2 N-acetylglucosamine + sulfate | lysosome | 3.2.1.52 | HEXB or HEXD or HEXA | -

Genes: FUCA2, FUCA1, AGA, ENGASE, CTSA, GALNS, GLB1, NEU1, GNS, HEXB, HEXD, HEXA, NAGA

Subsystem: Keratan sulfate degradation